One subsystem of ER (cumbof/muODE), a genome-scale metabolic model of an organism or community that the file does not name: 14 reactions and 6 genes.

1. 2-phospho-D-glycerate hydro-lyase (phosphoenolpyruvate-forming), EC 4.2.1.11
   2-Phospho-D-glycerate <-> H2O + Phosphoenolpyruvate  (cytosol)
   Genes: CP001107_1_2499
   KEGG R00658; MetaNetX MNXR97932

2. ATP:pyruvate 2-O-phosphotransferase, EC 2.7.1.40
   H+ + ADP + Phosphoenolpyruvate -> Pyruvate + ATP  (cytosol)
   Genes: CP001107_1_2815
   KEGG R00200; MetaNetX MNXR103371

3. D-4-Hydroxy-2-oxoglutarate glyoxylate-lyase, EC 4.1.1.112
   (2R)-2-hydroxy-4-oxopentanedioate <-> Pyruvate + Glyoxalate  (cytosol)
   Genes: CP001107_1_1417 or CP001107_1_1418

4. GTP:pyruvate 2-O-phosphotransferase, EC 2.7.1.40
   H+ + Phosphoenolpyruvate + GDP -> Pyruvate + GTP  (cytosol)
   Genes: CP001107_1_2815
   KEGG R00430; MetaNetX MNXR100460

5. CTP:pyruvate 2-O-phosphotransferase, EC 2.7.1.40
   H+ + Phosphoenolpyruvate + CDP -> Pyruvate + CTP  (cytosol)
   Genes: CP001107_1_2815
   KEGG R00572; MetaNetX MNXR103373

6. UTP:pyruvate 2-O-phosphotransferase, EC 2.7.1.40
   H+ + UDP + Phosphoenolpyruvate -> Pyruvate + UTP  (cytosol)
   Genes: CP001107_1_2815
   KEGG R00659; MetaNetX MNXR103372

7. ITP:pyruvate 2-O-phosphotransferase, EC 2.7.1.40
   H+ + Phosphoenolpyruvate + IDP -> Pyruvate + ITP  (cytosol)
   Genes: CP001107_1_2815
   KEGG R00724; MetaNetX MNXR103374

8. dATP:pyruvate 2-O-phosphotransferase, EC 2.7.1.40
   H+ + Phosphoenolpyruvate + dADP -> Pyruvate + dATP  (cytosol)
   Genes: CP001107_1_2815
   KEGG R01138; MetaNetX MNXR97145

9. dGTP:pyruvate 2-O-phosphotransferase, EC 2.7.1.40
   H+ + Phosphoenolpyruvate + dGDP -> Pyruvate + dGTP  (cytosol)
   Genes: CP001107_1_2815
   KEGG R01858; MetaNetX MNXR95613

10. NTP:pyruvate O2-phosphotransferase, EC 2.7.1.40
   H+ + Phosphoenolpyruvate + NDP -> Pyruvate + NTP  (cytosol)
   Genes: CP001107_1_2815
   KEGG R02320; MetaNetX MNXR107441

11. D-glyceraldehyde 3-phosphate:NADP+ oxidoreductase, EC 1.2.1.9
   H2O + NADP + Glyceraldehyde3-phosphate -> 2 H+ + NADPH + 3-Phosphoglycerate  (cytosol)
   KEGG R01058; MetaNetX MNXR106811

12. 2-Phospho-D-glycerate 2,3-phosphomutase, EC 5.4.2.12
   2-Phospho-D-glycerate <-> 3-Phosphoglycerate  (cytosol)
   Genes: CP001107_1_1333
   KEGG R01518; MetaNetX MNXR102547

13. D-gluconate hydro-lyase (2-dehydro-3-deoxy-D-gluconate-forming), EC 4.2.1.140, 4.2.1.39
   GLCN -> H2O + 2-keto-3-deoxygluconate  (cytosol)
   Genes: CP001107_1_1655
   MetaNetX MNXR107047

14. 3-Phospho-D-erythronate hydro-lyase, EC 4.2.1.11
   3-Phospho-D-erythronate <-> H2O + Phosphoenol-4-deoxy-3-tetrulosonate  (cytosol)
   Genes: CP001107_1_2499
   KEGG R04206; MetaNetX MNXR108733

Genes: CP001107_1_2815, CP001107_1_2499, CP001107_1_1333, CP001107_1_1655, CP001107_1_1417, CP001107_1_1418

Subsystem: Entner-Doudoroff pathway III (semi-phosphorylative)